One subsystem of SRR9275004.asm1 (Gibbons-Lab/2021_microbiome_course_data), a genome-scale metabolic model of an organism or community that the file does not name: 13 reactions and 13 genes.
The model file names no subsystems; reactions are grouped by the subsystem or pathway that their identifiers have in BiGG, VMH, KEGG or MetaCyc, so a group may be only a fragment of its pathway.

1. 3-sulfino-alanine transaminase (irreversible), EC 2.6.1.1
   3-Sulfino-L-alanine + 2-Oxoglutarate + H+ <-> 3-Sulfinopyruvate + L-Glutamate  (cytosol)
   Genes: k141_64_40

2. Alanyl aminopeptidase (cys-gly), EC 3.4.11.1, 3.4.11.2, 3.4.11.23, 3.4.13.-, 3.4.13.18
   Cys Gly + H2O -> L-Cysteine + Glycine  (cytosol)
   Genes: k141_26_109 or k141_26_82 or k141_29_19

3. Cysteine Desulfhydrase, EC 4.4.1.1, 4.4.1.28, 4.4.1.8
   L-Cysteine + H2O -> Hydrogen sulfide + Ammonium + Pyruvate  (cytosol)
   Genes: k141_15_109 or k141_29_55 or k141_46_65 or k141_64_22

4. Cysteine synthase, EC 2.5.1.47, 2.5.1.65
   O-Acetyl-L-serine + Hydrogen sulfide -> Acetate + L-Cysteine + H+  (cytosol)
   Genes: k141_16_10 or k141_29_54

5. Cysteine desulfurase
   L-Cysteine <-> L-Alanine + Sulfur  (cytosol)
   Genes: k141_26_82

6. Cysteine transaminase, EC 2.6.1.1, 2.6.1.3
   2-Oxoglutarate + L-Cysteine -> L-Glutamate + Mercaptopyruvate  (cytosol)
   Genes: k141_46_16 or k141_64_40

7. Cysteine synthase, EC 2.5.1.47, 2.5.1.65
   O-Acetyl-L-serine + Hydrogen sulfide -> Acetate + L-Cysteine + H+  (cytosol)
   Genes: k141_29_54

8. ASPA2
   3-Sulfino-L-alanine + 2-Oxoglutarate + H+ -> 3-Sulfinopyruvate + L-Glutamate  (cytosol)
   Genes: k141_64_40

9. Phosphoadenylyl-sulfate reductase (thioredoxin), EC 1.8.4.8
   3'-Phosphoadenylyl sulfate + Reduced thioredoxin -> 2 H+ + Adenosine 3',5'-bisphosphate + Sulfite + Oxidized thioredoxin  (cytosol)
   Genes: k141_70_21

10. Serine O-acetyltransferase, EC 2.3.1.30
   Acetyl-CoA + L-Serine <-> O-Acetyl-L-serine + CoA  (cytosol)
   Genes: k141_71_25

11. Cysteine synthase  Thiosulfate, EC 2.5.1.47, 2.5.1.49, 4.2.99.8
   O-Acetyl-L-serine + Reduced thioredoxin + Thiosulfate -> Acetate + L-Cysteine + H+ + Sulfite + Oxidized thioredoxin  (cytosol)
   Genes: k141_16_10 or k141_29_54

12. O-acetyl-L-serine sulfhydrylase, EC 2.5.1.47
   O-Acetyl-L-serine + Thiosulfate -> Acetate + S-Sulfo-L-cysteine  (cytosol)
   Genes: k141_15_109 or k141_29_54

13. S-sulfo-L-cysteine sulfite lyase
   2 Reduced glutathione + S-Sulfo-L-cysteine -> L-Cysteine + Oxidized glutathione + H+ + Sulfite  (cytosol)

Subsystem: Cysteine Metabolism